Lactobacillus parabuchneri strain FAM21731 (Tjmoutinho/Lactobacillus): Terpenoid backbone biosynthesis
Organism: Lentilactobacillus parabuchneri
10 reactions and 9 genes.
The model file names no subsystems; reactions are grouped by the subsystem or pathway that their identifiers have in BiGG, VMH, KEGG or MetaCyc, so a group may be only a fragment of its pathway.

reaction | equation | compartment | EC | gene rule | PMID
ATP:4-(Cytidine 5'-diphospho)-2-C-methyl-D-erythritol 2-phosphotransferase | ATP + 4--cytidine5-diphospho-2-C-methyl-D-erythritol ⇌ ADP + H+ + 2-phospho-4--cytidine5-diphospho-2-C-methyl-D-erythritol | cytosol | 2.7.1.148 | 152331_._16_._peg_._1774 | -
ATP:(R)-mevalonate 5-phosphotransferase | ATP + Mevalonic acid ⇌ ADP + H+ + 5-phosphomevalonate | cytosol | 2.7.1.36 | 152331_._16_._peg_._2313 or 152331_._16_._peg_._1115 | -
ATP:(R)-5-phosphomevalonate phosphotransferase | ATP + H+ + 5-phosphomevalonate ⇌ ADP + 5-diphosphomevalonate | cytosol | 2.7.4.2 | 152331_._16_._peg_._2315 | -
ATP:(R)-5-diphosphomevalonate carboxy-lyase (adding ATP; isopentenyl-diphosphate-forming) | ATP + 5-diphosphomevalonate → ADP + Phosphate + CO2 + Isopentenyldiphosphate | cytosol | 4.1.1.33 | 152331_._16_._peg_._2314 | -
Isopentenyl-diphosphate delta3-delta2-isomerase | Isopentenyldiphosphate ⇌ DMAPP | cytosol | 5.3.3.2 | 152331_._16_._peg_._2316 | -
Dimethylallyl-diphosphate:isopentenyl-diphosphate | Isopentenyldiphosphate + DMAPP → PPi + H+ + Geranyldiphosphate | cytosol | 2.5.1.1 | 152331_._16_._peg_._2238 | -
Geranyl-diphosphate:isopentenyl-diphosphate geranyltrans-transferase | Isopentenyldiphosphate + Geranyldiphosphate → PPi + H+ + Farnesyldiphosphate | cytosol | 2.5.1.10 | 152331_._16_._peg_._2238 or 152331_._16_._peg_._2238 | -
Undecaprenyl diphosphate synthase | 8 Isopentenyldiphosphate + Farnesyldiphosphate ⇌ 8 PPi + 8 H+ + Bactoprenyl diphosphate | cytosol | 2.5.1.31 | 152331_._16_._peg_._2406 | -
(2E,6E)-farnesyl-diphosphate:isopentenyl-diphosphate farnesyltranstransferase (adding 3 isopentenyl units) | 3 Isopentenyldiphosphate + Farnesyldiphosphate → 3 PPi + 3 H+ + all-trans-Hexaprenyl diphosphate | cytosol | 2.5.1.83 | - | -
(R)-Mevalonate:NAD+ oxidoreductase (CoA-acetylating) | 2 NAD + CoA + Mevalonic acid ⇌ 2 NADH + 2 H+ + HMG-CoA | cytosol | 1.1.1.88 | 152331_._16_._peg_._1765 | -